CfelisWinnie (maureencarey/paradigm): Membrane bioenergetics
Organism: an organism or community that the file does not name
3 reactions and 3 genes.
The model file names no subsystems; reactions are grouped by the subsystem or pathway that their identifiers have in BiGG, VMH, KEGG or MetaCyc, so a group may be only a fragment of its pathway.

1. NADH dehydrogenase  Menaquinone 7  no proton (NADH4)
   H+ + Menaquinone 7 + NADH → Menaquinol 7 + NAD+  (cytosol)
   Genes: CF001478.mRNA-p1 [CF001478_._mRNA-p1]

2. L lactate dehydrogenase  2 Hydroxybutanoic acid (LDH2), EC 1.1.1.27
   2 Hydroxybutyrate + NAD+ → 2-Oxobutanoate + H+ + NADH  (cytosol)
   Genes: CF002349.mRNA-p1 [CF002349_._mRNA-p1]

3. Heme O synthase (HEMEOS_1), EC 2.5.1.-
   Farnesyl diphosphate + H2O + Protoheme C34H30FeN4O4 → H+ + Heme O C49H56FeN4O5 + Diphosphate  (cytosol)
   Genes: CF003975.mRNA-p1 [CF003975_._mRNA-p1]

Genes: CF001478.mRNA-p1, CF002349.mRNA-p1, CF003975.mRNA-p1